Lysine degradation in Coprococcus sp. 2789STDY5608819 / [Clostridium] sp. CAG:264 (metagenomic species pangenome msp_0133)
Subsystem of Gut microbiome atlas model msp_0133, a genome-scale metabolic model of Coprococcus sp. 2789STDY5608819 / [Clostridium] sp. CAG:264 (metagenomic species pangenome msp_0133). It holds 5 reactions.
The model file names no subsystems; reactions are grouped by the subsystem or pathway that their identifiers have in BiGG, VMH, KEGG or MetaCyc, so a group may be only a fragment of its pathway.

reaction | equation | compartment | EC | gene rule | PMID
rxn00322: L-Lysine carboxy-lyase | L-Lysine + H+ => CO2 + Cadaverine | cytosol | 4.1.1.18 | - | -
rxn00868: Butanoyl-CoA:(acceptor) 2,3-oxidoreductase | NADH + H+ + Crotonyl-CoA => NAD + Butyryl-CoA | cytosol | 1.3.1.44, 1.3.99.2 | - | -
rxn00994: Butanoyl-CoA:acetoacetate CoA-transferase | Butyryl-CoA + Acetoacetate <=> Butyrate + Acetoacetyl-CoA | cytosol | 2.8.3.9 | - | -
rxn02350: 4-Trimethylammoniobutanal:NAD+ 1-oxidoreductase | H2O + NAD + 4-Trimethylammoniobutanal => NADH + 2 H+ + gamma-butyrobetaine | cytosol | 1.2.1.3, 1.2.1.47 | - | -
rxn02351: 5,10-Methylenetetrahydrofolate:glycine hydroxymethyltransferase | Glycine + 4-Trimethylammoniobutanal <=> 3-Hydroxy-N6,N6,N6-trimethyl-L-lysine | cytosol | 2.1.2.1, 4.1.2.- | - | -